Glycolysis / Gluconeogenesis - Leishmania sp. Ghana 2012 LV757
KEGG pathway leis00010
Organism: Leishmania sp. Ghana 2012 LV757 (Eukaryotes > Protists > Euglenozoa > Kinetoplasts)
Genes are placed on KEGG's reference pathway by orthology. The organism may not use every step.
Class: Metabolism > Carbohydrate metabolism

[Gluconeogenesis, oxaloacetate => fructose-6P (module M00003, complete in this genome)]
1. Oxaloacetate => Phosphoenolpyruvate. ATP + Oxaloacetate <=> ADP + Phosphoenolpyruvate + CO2 (R00341, EC 4.1.1.49). Catalysed by phosphoenolpyruvate carboxykinase (ATP): GH5_04656 (94180081), GH5_04657 (94180082), GH5_04658 (94180083).
2. Phosphoenolpyruvate <=> 2-Phospho-D-glycerate. 2-Phospho-D-glycerate <=> Phosphoenolpyruvate + H2O (R00658, EC 4.2.1.11). Catalysed by enolase 1/2/3: GH5_03358 (94178846), GH5_05638 (94180997), GH5_05639 (94180998).
3. 2-Phospho-D-glycerate <=> 3-Phospho-D-glycerate (R01518, EC 5.4.2.12). Catalysed by 2,3-bisphosphoglycerate-independent phosphoglycerate mutase: GH5_00722 (94176358).
4. 3-Phospho-D-glycerate <=> 3-Phospho-D-glyceroyl phosphate. ATP + 3-Phospho-D-glycerate <=> ADP + 3-Phospho-D-glyceroyl phosphate (R01512, EC 2.7.2.3). Catalysed by phosphoglycerate kinase: GH5_02909 (94178408), GH5_05919 (94181267), GH5_05920 (94181268).
5. 3-Phospho-D-glyceroyl phosphate <=> D-Glyceraldehyde 3-phosphate. D-Glyceraldehyde 3-phosphate + Orthophosphate + NAD+ <=> 3-Phospho-D-glyceroyl phosphate + NADH + H+ (R01061, EC 1.2.1.12). Catalysed by glyceraldehyde 3-phosphate dehydrogenase (phosphorylating): GH5_00253 (94175903), GH5_01278 (94176884), GH5_02860 (94178361), GH5_02861 (94178362), GH5_02862 (94178363), GH5_02863 (94178364), GH5_02864 (94178365), GH5_02865 (94178366).
6. D-Glyceraldehyde 3-phosphate <=> Glycerone phosphate (R01015, EC 5.3.1.1). Catalysed by triosephosphate isomerase (TIM): GH5_04837 (94180252).
7. Glycerone phosphate + D-Glyceraldehyde 3-phosphate <=> D-Fructose 1,6-bisphosphate. D-Fructose 1,6-bisphosphate <=> Glycerone phosphate + D-Glyceraldehyde 3-phosphate (R01068, EC 4.1.2.13). Catalysed by fructose-bisphosphate aldolase, class I: GH5_00134 (94175789).
8. D-Fructose 1,6-bisphosphate => D-Fructose 6-phosphate. D-Fructose 1,6-bisphosphate + H2O <=> D-Fructose 6-phosphate + Orthophosphate (R00762, EC 3.1.3.11). Catalysed by fructose-1,6-bisphosphatase I: GH5_07740 (94182967).

[Pyruvate oxidation, pyruvate => acetyl-CoA (module M00307, complete in this genome)]
1. Pyruvate + Thiamin diphosphate => 2-(alpha-Hydroxyethyl)thiamine diphosphate. Pyruvate + Thiamin diphosphate <=> 2-(alpha-Hydroxyethyl)thiamine diphosphate + CO2 (R00014, EC 1.2.4.1). Catalysed by pyruvate dehydrogenase E1 component subunit alpha: GH5_07152 (94182414); pyruvate dehydrogenase E1 component subunit beta: GH5_04393 (94179830).
2. 2-(alpha-Hydroxyethyl)thiamine diphosphate + Enzyme N6-(lipoyl)lysine <=> [Dihydrolipoyllysine-residue acetyltransferase] S-acetyldihydrolipoyllysine + Thiamin diphosphate (R03270, EC 1.2.4.1). Catalysed by pyruvate dehydrogenase E1 component subunit alpha: GH5_07152; pyruvate dehydrogenase E1 component subunit beta: GH5_04393.
3. [Dihydrolipoyllysine-residue acetyltransferase] S-acetyldihydrolipoyllysine <=> Acetyl-CoA + Enzyme N6-(dihydrolipoyl)lysine. Acetyl-CoA + Enzyme N6-(dihydrolipoyl)lysine <=> CoA + [Dihydrolipoyllysine-residue acetyltransferase] S-acetyldihydrolipoyllysine (R02569, EC 2.3.1.12). Catalysed by pyruvate dehydrogenase E2 component (dihydrolipoyllysine-residue acetyltransferase): GH5_00288 (94175937).
- Alternative to steps 1-3: Pyruvate => Acetyl-CoA. Pyruvate + CoA + NAD+ <=> Acetyl-CoA + CO2 + NADH + H+ (R00209, EC 1.2.1.104). Catalysed by pyruvate dehydrogenase E1 component subunit alpha: GH5_07152; pyruvate dehydrogenase E1 component subunit beta: GH5_04393; dihydrolipoyl dehydrogenase: GH5_01626 (94177205), GH5_01643 (94177220), GH5_01656 (94177232), GH5_03317 (94178805), GH5_03755 (94179218); pyruvate dehydrogenase E2 component (dihydrolipoyllysine-residue acetyltransferase): GH5_00288.
4. Enzyme N6-(dihydrolipoyl)lysine <=> Enzyme N6-(lipoyl)lysine. Enzyme N6-(dihydrolipoyl)lysine + NAD+ <=> Enzyme N6-(lipoyl)lysine + NADH + H+ (R07618, EC 1.8.1.4). Catalysed by dihydrolipoyl dehydrogenase: GH5_01626, GH5_01643, GH5_01656, GH5_03317, GH5_03755.

[Glycolysis (Embden-Meyerhof pathway), glucose => pyruvate (module M00001, partly present)]
1. alpha-D-Glucose => alpha-D-Glucose 6-phosphate. ATP + alpha-D-Glucose <=> ADP + alpha-D-Glucose 6-phosphate (R01786, EC 2.7.1.2). Catalysed by glucokinase: GH5_00248 (94175898), GH5_00249 (94175899).
2. alpha-D-Glucose 6-phosphate <=> D-Fructose 6-phosphate. Reaction R13199. No gene is listed for this step.
3. D-Fructose 6-phosphate => D-Fructose 1,6-bisphosphate. ATP + D-Fructose 6-phosphate <=> ADP + D-Fructose 1,6-bisphosphate (R00756, EC 2.7.1.11). Catalysed by 6-phosphofructokinase 1: GH5_03821 (94179281).
4. D-Fructose 1,6-bisphosphate <=> Glycerone phosphate + D-Glyceraldehyde 3-phosphate. Reaction R01068 (GH5_00134), as in step 7 of module M00003.
5. Glycerone phosphate <=> D-Glyceraldehyde 3-phosphate. Reaction R01015 (GH5_04837), as in step 6 of module M00003.
6. D-Glyceraldehyde 3-phosphate <=> 3-Phospho-D-glyceroyl phosphate. Reaction R01061 (GH5_00253, GH5_01278, GH5_02860, GH5_02861, GH5_02862, GH5_02863, GH5_02864, GH5_02865), as in step 5 of module M00003.
7. 3-Phospho-D-glyceroyl phosphate <=> 3-Phospho-D-glycerate. Reaction R01512 (GH5_02909, GH5_05919, GH5_05920), as in step 4 of module M00003.
8. 3-Phospho-D-glycerate <=> 2-Phospho-D-glycerate. Reaction R01518 (GH5_00722), as in step 3 of module M00003.
9. 2-Phospho-D-glycerate <=> Phosphoenolpyruvate. Reaction R00658 (GH5_03358, GH5_05638, GH5_05639), as in step 2 of module M00003.
10. Phosphoenolpyruvate => Pyruvate. ATP + Pyruvate <=> ADP + Phosphoenolpyruvate (R00200, EC 2.7.1.40). Catalysed by pyruvate kinase: GH5_00769 (94176405), GH5_00770 (94176406), GH5_00771 (94176407), GH5_07617 (94182855).

[Further reactions]
- alpha-D-Glucose <=> beta-D-Glucose (R01602, EC 5.1.3.3). Catalysed by aldose 1-epimerase: GH5_00867 (94176495), GH5_00868 (94176496), GH5_05362 (94180737).
- beta-D-Glucose => beta-D-Glucose 6-phosphate. ATP + beta-D-Glucose <=> ADP + beta-D-Glucose 6-phosphate (R01600, EC 2.7.1.2). Catalysed by glucokinase: GH5_00248, GH5_00249.
- alpha-D-Glucose 6-phosphate <=> beta-D-Glucose 6-phosphate (R02739, EC 5.1.3.15). Catalysed by glucose-6-phosphate 1-epimerase: GH5_02054 (94177601).
- Pyruvate <=> Phosphoenolpyruvate. ATP + Pyruvate + Orthophosphate <=> AMP + Phosphoenolpyruvate + Diphosphate (R00206, EC 2.7.9.1). Catalysed by pyruvate, orthophosphate dikinase: GH5_06664 (94181956).
- Acetate => Acetyl-CoA. ATP + Acetate + CoA <=> AMP + Diphosphate + Acetyl-CoA (R00235, EC 6.2.1.1). Catalysed by acetyl-CoA synthetase: GH5_05374 (94180749), GH5_05404 (94180779).
- Acetaldehyde <=> Acetate. Acetaldehyde + NAD+ + H2O <=> Acetate + NADH + H+ (R00710, EC 1.2.1.3). Catalysed by aldehyde dehydrogenase (NAD+): GH5_04328 (94179769).
- D-Glucose 1-phosphate <=> alpha-D-Glucose 6-phosphate (R00959, EC 5.4.2.2). Catalysed by phosphoglucomutase: GH5_02095 (94177641), GH5_05749 (94181104).

[Modules complete in this genome]
- Glycolysis, core module involving three-carbon compounds (M00002)
- Gluconeogenesis, oxaloacetate => fructose-6P (M00003)
- Pyruvate oxidation, pyruvate => acetyl-CoA (M00307)
